One subsystem of AGORA2 Staphylococcus epidermidis VCU128, a genome-scale metabolic model of Staphylococcus epidermidis VCU128, version 2.01: 4 reactions and 8 genes.

- NAD+ + All-trans-Retinol <=> H+ + NADH + All-trans-Retinal in the cytosol. Retinol Dehydrogenase (All-Trans) (EC 1.1.1.1, 1.1.1.105), encoded by WP_002458223.1 or WP_002490818.1 or WP_001829310.1 or SEVCU128_RS00610 or SEVCU128_RS03230.
- All-trans-Retinol <=> 11-cis-retinol in the cytosol. Retinol Isomerase (11-Cis) (EC 5.2.1.7), encoded by WP_002476189.1.
- Palmitoyl-CoA (n-C16:0CoA) + 11-cis-retinol <=> 11-Cis-Retinyl-Palmitate + CoA in the cytosol. Long-Chain-Alcohol O-Fatty-Acyltransferase (EC 2.3.1.75, 2.3.1.76, 2.3.1.135), encoded by SEVCU128_RS06810 or WP_002445772.1.
- Acyl coenzyme A + All-trans-Retinol <=> Retinyl Ester + CoA + H+ in the cytosol. Acyl-CoA:retinol O-acyltransferase, encoded by SEVCU128_RS06810 or WP_002445772.1.

Genes: SEVCU128_RS06810, WP_002445772.1, WP_002458223.1, WP_002490818.1, WP_001829310.1, SEVCU128_RS00610, SEVCU128_RS03230, WP_002476189.1

Subsystem: Vitamin A metabolism